Pentose phosphate pathway in Hungatella hathewayi
Subsystem of 154046.226 (emmamglass/ProbioticsAndWomensHealth), a genome-scale metabolic model of Hungatella hathewayi. It holds 21 reactions and 64 genes.
The model file names no subsystems; reactions are grouped by the subsystem or pathway that their identifiers have in BiGG, VMH, KEGG or MetaCyc, so a group may be only a fragment of its pathway.
Identifiers like smon:AWR27_07535 are KEGG genes, often of other species, which seem to stand in for this genome's matching genes.

- NADP + beta-D-Glucose <=> Gluconolactone + NADPH + H+ in the cytosol. beta-D-Glucose:NADP+ 1-oxoreductase (EC 1.1.1.119, 1.1.1.47), encoded by smon:AWR27_07535.
- NAD + beta-D-Glucose <=> NADH + H+ + Gluconolactone in the cytosol. beta-D-Glucose:NAD+ 1-oxoreductase (EC 1.1.1.118, 1.1.1.47), encoded by smon:AWR27_07535.
- H2O + Gluconolactone <=> GLCN + H+ in the cytosol. D-Glucono-1,5-lactone lactonohydrolase (EC 3.1.1.17), encoded by gmr:GmarT_39380.
- GLCN => 2-keto-3-deoxygluconate + H2O in the cytosol. D-Gluconate Hydro-Lyase (2-Dehydro-3-Deoxy-D-Gluconate-Forming) (EC 4.2.1.140, 4.2.1.39), encoded by pprt:ET464_05675.
- 2-keto-3-deoxygluconate + ATP <=> 2-Dehydro-3-deoxy-D-galactonate 6-phosphate + ADP + H+ in the cytosol. ATP:2-dehydro-3-deoxy-D-gluconate 6-phosphotransferase (EC 2.7.1.45), encoded by llp:GH975_03455 or csh:Closa_1656 or csh:Closa_1655.
- D-Ribose + ATP <=> ADP + H+ + ribose-5-phosphate in the cytosol. Ribokinase (EC 2.7.1.15), encoded by myl:C3E77_13250 or pvg:CRN77_11395 or tci:A7K98_02285 or anr:Ana3638_09175 or csh:Closa_3281 or mbj:KQ51_01759 or lacy:A4V08_14465 or amq:AMETH_1761 or anr:Ana3638_09170 or tsg:HLK68_07205 or acj:ACAM_0007.
- ribose-5-phosphate + ATP <=> AMP + PRPP + H+ in the cytosol. 5-phosphoribose pyrophosphorylase (EC 2.7.6.1), encoded by csh:Closa_2099 or csh:Closa_0115.
- ribose-5-phosphate <=> D-Ribulose5-phosphate in the cytosol. 5-phosphoribose isomerase (EC 5.3.1.6), encoded by ncn:BZZ01_24520 or csh:Closa_3892 or afn:Acfer_0424 or beo:BEH_04415 or pcay:FRD00_24375 or pana:BBH88_12250.
- 6-Phospho-D-gluconate + NADP <=> D-Ribulose5-phosphate + NADPH + CO2 in the cytosol. Phosphogluconate Dehydrogenase (Decarboxylating) (EC 1.1.1.351, 1.1.1.44), encoded by lacy:A4V08_13990 or snu:SPNA45_01674 or mkr:MKOR_00050.
- D-Ribulose5-phosphate <=> D-Xylulose5-phosphate in the cytosol. Erythrose-4-Phosphate Epimerase (EC 5.1.3.1), encoded by cbol:CGC65_03740 or lacy:A4V08_06590 or csh:Closa_2118.
- D-Xylulose5-phosphate + alpha-D-Ribose 5-phosphate <=> Glyceraldehyde3-phosphate + Sedoheptulose7-phosphate in the cytosol. Transketolase (EC 2.2.1.1), encoded by bpro:PMF13cell1_01703 or csh:Closa_0072 or tjr:TherJR_2764 or bpro:PMF13cell1_00715 or tep:TepRe1_1669 or rto:RTO_02150 or ccel:CCDG5_1861 or aar:Acear_0283 or apv:Apar_0129 or bpro:PMF13cell1_01704.
- 2-Keto-3-deoxy-6-phosphogluconate <=> Pyruvate + Glyceraldehyde3-phosphate in the cytosol. 2-Dehydro-3-Deoxy-D-Gluconate-6-Phosphate D-Glyceraldehyde-3-Phosphate-Lyase (EC 4.1.2.-, 4.1.2.14), encoded by lmj:LMOG_01267 or csh:Closa_1654 or pbor:BSF38_02844.
- D-Xylulose5-phosphate + D-Erythrose4-phosphate <=> Glyceraldehyde3-phosphate + 6-O-phosphonato-beta-D-fructofuranose in the cytosol. D-Fructose 6-phosphate:D-glyceraldehyde-3-phosphate glycolaldehyde transferase (EC 2.2.1.1), encoded by bpro:PMF13cell1_01703 or csh:Closa_0072 or tjr:TherJR_2764 or bpro:PMF13cell1_00715 or tep:TepRe1_1669 or rto:RTO_02150 or ccel:CCDG5_1861 or aar:Acear_0283 or apv:Apar_0129 or bpro:PMF13cell1_01704.
- deoxyribose-5-phosphate <=> Acetaldehyde + Glyceraldehyde3-phosphate in the cytosol. 2-Deoxy-D-Ribose-5-Phosphate Acetaldehyde-Lyase (D-Glyceraldehyde-3-Phosphate-Forming) (EC 4.1.2.4), encoded by hsd:SD1D_0586 or bhan:CGC63_14020 or tid:Thein_0176 or cbol:CGC65_02720.
- Glyceraldehyde3-phosphate + Sedoheptulose7-phosphate <=> D-fructose-6-phosphate + D-Erythrose4-phosphate in the cytosol. Transaldolase (EC 2.2.1.2), encoded by csh:Closa_1484.
- Ribose 1-phosphate <=> alpha-D-Ribose 5-phosphate in the cytosol. Phosphoglucomutase (EC 5.4.2.2, 5.4.2.7), encoded by csh:Closa_0391 or salx:SALLE_v1c03860 or csh:Closa_2019 or glo:Glov_1605 or rto:RTO_23410 or lacy:A4V08_21515.
- ATP + Glycerate <=> ADP + H+ + 2-Phospho-D-glycerate in the cytosol. ATP:(R)-glycerate 2-phosphotransferase (EC 2.7.1.-, 2.7.1.165, 2.7.1.31), encoded by cbol:CGC65_05275 or caer:CSV91_07250.
- NADP + beta-D-Glucose 6-phosphate <=> NADPH + H+ + 6-phospho-D-glucono-1-5-lactone in the cytosol. 6-phosphoglucose dehydrogenase (EC 1.1.1.49), encoded by cbol:CGC65_02865.
- 6-phospho-D-glucono-1-5-lactone + H2O <=> H+ + 6-Phospho-D-gluconate in the cytosol. 6-Phosphogluconolactonase (EC 3.1.1.31), encoded by csh:Closa_3894 or alb:AEB_P2696 or bif:N288_01165 or lacy:A4V08_13985 or scc:Spico_0154 or cbol:CGC65_04130.
- deoxyribose-1-phosphate <=> deoxyribose-5-phosphate in the cytosol. 2-Deoxy-D-ribose 1-phosphate 1,5-phosphomutase (EC 5.4.2.7), encoded by csh:Closa_2019 or rto:RTO_23410.
- deoxyribose-5-phosphate + ADP + H+ <=> Thyminose + ATP in the cytosol. Deoxyribokinase (EC 2.7.1.15), encoded by myl:C3E77_13250 or pvg:CRN77_11395 or tci:A7K98_02285 or anr:Ana3638_09175 or csh:Closa_3281 or mbj:KQ51_01759 or lacy:A4V08_14465 or amq:AMETH_1761 or anr:Ana3638_09170 or tsg:HLK68_07205 or acj:ACAM_0007.